One subsystem of SGB_006 (petemeng/metagenomics-best-practices), a genome-scale metabolic model of an organism or community that the file does not name: 6 reactions and 5 genes.

1. D-Ribose 1,5-phosphomutase, EC 5.4.2.7
   Ribose 1-phosphate ⇌ ribose-5-phosphate  (cytosol)
   Genes: SGB_006__k141_12393_5 or SGB_006__k141_27611_5 or SGB_006__k141_52449_5

2. butanal:NAD+ oxidoreductase (CoA-acylating), EC 1.2.1.10
   NAD + CoA + Butanal ⇌ H+ + NADH + Butyryl-CoA  (cytosol)
   Genes: SGB_006__k141_11288_1

3. 2-Deoxy-D-ribose 1-phosphate 1,5-phosphomutase, EC 5.4.2.7
   deoxyribose-1-phosphate ⇌ deoxyribose-5-phosphate  (cytosol)
   Genes: SGB_006__k141_27611_5

4. 2-deoxy-D-ribose-5-phosphate acetaldehyde-lyase (D-glyceraldehyde-3-phosphate-forming), EC 4.1.2.4
   deoxyribose-5-phosphate ⇌ Acetaldehyde + Glyceraldehyde3-phosphate  (cytosol)
   Genes: SGB_006__k141_27611_7

5. acetaldehyde:NAD+ oxidoreductase (CoA-acetylating), EC 1.2.1.10
   NAD + CoA + Acetaldehyde ⇌ H+ + NADH + Acetyl-CoA  (cytosol)
   Genes: SGB_006__k141_11288_1

6. D-Ribose 1,5-phosphomutase, EC 5.4.2.7
   Ribose 1-phosphate ⇌ alpha-D-Ribose 5-phosphate  (cytosol)
   Genes: SGB_006__k141_12393_5 or SGB_006__k141_27611_5 or SGB_006__k141_52449_5

Subsystem: 2'-deoxy-alpha-D-ribose 1-phosphate degradation